4-aminobutanoate degradation V in an organism or community that the file does not name
Subsystem of GCA_000742135.1 (dienerlab/2026_strain_course), a genome-scale metabolic model of an organism or community that the file does not name. It holds 12 reactions and 12 genes.

reaction | equation | compartment | EC | gene rule | PMID
rxn01056_c0: lactoyl-CoA:propanoate CoA-transferase | Propionate + Lactoyl-CoA <-> H+ + L-Lactate + Propionyl-CoA | cytosol | 2.8.3.1 | ((KN046818_1_1990 or KN046818_1_2154) and KN046818_1_1991) or KN046818_1_2014 | -
rxn00677_c0: Acetyl-CoA:propanoate CoA-transferase | Acetyl-CoA + Propionate <-> Acetate + Propionyl-CoA | cytosol | 2.8.3.1 | ((KN046818_1_1990 or KN046818_1_2154) and KN046818_1_1991) or KN046818_1_2014 | -
rxn00875_c0: Butanoyl-CoA:acetate CoA-transferase | Acetate + Butyryl-CoA <-> Acetyl-CoA + Butyrate | cytosol | 2.8.3.1, 2.8.3.8 | (KN046818_1_1990 or KN046818_1_2154) and KN046818_1_1991 | -
rxn00990_c0: Acetoacetyl-CoA:acetate CoA-transferase | Acetate + Acetoacetyl-CoA <-> Acetyl-CoA + Acetoacetate | cytosol | 2.8.3.1, 2.8.3.8 | - | -
rxn03798_c0: rxn03798 | Acetate + Lactoyl-CoA <-> H+ + L-Lactate + Acetyl-CoA | cytosol | 2.8.3.1 | ((KN046818_1_1990 or KN046818_1_2154) and KN046818_1_1991) or KN046818_1_2014 | -
rxn07623_c0: 3-hydroxy-5-oxohexanoyl-CoA:acetate CoA-transferase | H+ + Acetyl-CoA + 3-Hydroxy-5-oxohexanoate <-> Acetate + 3-Hydroxy-5-oxohexanoyl-CoA | cytosol | 2.8.3.1, 2.8.3.8 | (KN046818_1_1990 or KN046818_1_2154) and KN046818_1_1991 | -
rxn05833_c0: Acyl-CoA:acetate CoA-transferase | Acetate + Acyl-CoA -> H+ + Acetyl-CoA + Alkanate | cytosol | 2.8.3.1, 2.8.3.8 | (KN046818_1_1990 or KN046818_1_2154) and KN046818_1_1991 | -
rxn08733_c0: Acetyl-CoA:hexanoate-CoA transferase | Acetyl-CoA + Hexanoate <-> Acetate + Hexanoyl-CoA | cytosol | 2.8.3.1, 2.8.3.8 | (KN046818_1_1990 or KN046818_1_2154) and KN046818_1_1991 | -
rxn01201_c0: 4-Hydroxybutanoate:NAD+ oxidoreductase | NAD + 4-Hydroxybutanoate <-> H+ + NADH + 4-Oxobutanoate | cytosol | 1.1.1.61 | KN046818_1_3068 | -
rxn01204_c0: 4-Aminobutanoate:2-oxoglutarate aminotransferase | 2-Oxoglutarate + GABA <-> L-Glutamate + 4-Oxobutanoate | cytosol | 2.6.1.19 | KN046818_1_2222 or KN046818_1_3057 or KN046818_1_4319 or KN046818_1_705 or KN046818_1_987 | -
rxn00182_c0: L-Glutamate:NAD+ oxidoreductase (deaminating) | H2O + NAD + L-Glutamate <-> H+ + NH3 + NADH + 2-Oxoglutarate | cytosol | 1.4.1.3 | KN046818_1_1731 or KN046818_1_1942 | -
rxn00657_c0: beta-alanine:2-oxoglutarate aminotransferase | 2-Oxoglutarate + beta-Alanine <-> L-Glutamate + 3-Oxopropanoate | cytosol | 2.6.1.19 | KN046818_1_2222 or KN046818_1_3057 or KN046818_1_4319 or KN046818_1_705 or KN046818_1_987 | -

Genes: KN046818_1_1731, KN046818_1_1942, KN046818_1_2222, KN046818_1_3057, KN046818_1_4319, KN046818_1_705, KN046818_1_987, KN046818_1_1990, KN046818_1_2154, KN046818_1_1991, KN046818_1_2014, KN046818_1_3068